SRR9206303.asm1 (Gibbons-Lab/2021_microbiome_course_data): Terpenoid backbone biosynthesis
Organism: an organism or community that the file does not name
4 reactions and 3 genes.
The model file names no subsystems; reactions are grouped by the subsystem or pathway that their identifiers have in BiGG, VMH, KEGG or MetaCyc, so a group may be only a fragment of its pathway.

1. Geranylgeranyltranstransferase (GGTT), EC 2.5.1.81
   Geranylgeranyl diphosphate + Isopentenyl diphosphate -> All trans Pentaprenyl diphosphate + Diphosphate  (cytosol)
   Genes: k141_26_6 or k141_74_169
   Rhea 25694, 25695; KEGG R07475; MetaNetX MNXR100137

2. Trans pentaprenyltranstransferase (PPTT), EC 2.5.1.-
   Isopentenyl diphosphate + All trans Pentaprenyl diphosphate -> All trans Hexaprenyl diphosphate + Diphosphate  (cytosol)
   Genes: k141_74_169
   Rhea 22632, 22633; KEGG R05613; MetaNetX MNXR103150

3. MECDPDH4E
   2-C-methyl-D-erythritol 2,4-cyclodiphosphate + Reduced ferredoxin + H+ <-> Oxidized ferredoxin + 1-hydroxy-2-methyl-2-(E)-butenyl 4-diphosphate + H2O  (cytosol)
   Genes: k141_26_15

4. 2C-methyl-D-erythritol 2,4 cyclodiphosphate dehydratase (MECDPDH_syn)
   2-C-methyl-D-erythritol 2,4-cyclodiphosphate + NADPH -> 1-hydroxy-2-methyl-2-(E)-butenyl 4-diphosphate + H2O + NADP+  (cytosol)
   Genes: k141_26_15
   MetaNetX MNXR101451